Pathway: Novobiocin biosynthesis - Enterobacter sp. T2
KEGG pathway enz00401
Organism: Enterobacter sp. T2 (Prokaryotes > Bacteria > Enterobacteria > Enterobacter)
Projected from a reference pathway through KEGG orthologs, so not all of it need apply to this organism.
Only part of this genome's gene assignments is listed here.
Class: Metabolism > Biosynthesis of other secondary metabolites

Reactions
- L-Tyrosine <=> 3-(4-Hydroxyphenyl)pyruvate. L-Tyrosine + 2-Oxoglutarate <=> 3-(4-Hydroxyphenyl)pyruvate + L-Glutamate (R00734, EC 2.6.1.1, 2.6.1.57, 2.6.1.9). Catalysed by aspartate aminotransferase: G0034_07550; histidinol-phosphate aminotransferase: hisC (G0034_15125); aromatic-amino-acid transaminase: tyrB (G0034_01440).
- Prephenate => 3-(4-Hydroxyphenyl)pyruvate. Prephenate + NAD+ <=> 3-(4-Hydroxyphenyl)pyruvate + CO2 + NADH + H+ (R01728, EC 1.3.1.12). Catalysed by chorismate mutase / prephenate dehydrogenase: tyrA (G0034_17485).
